One subsystem of m2GEM (ssbio/Alveolar-Macrophage), a genome-scale metabolic model of Homo sapiens: 37 reactions and 42 genes.

1. L-Valine:2-oxoglutarate aminotransferase, EC 2.6.1.42
   AKG + valine → 3-methyl-2-oxobutyrate + glutamate  (cytosol)
   Genes: BCAT1

2. Formation of 2-Hydroxy-Isovalerate, EC 1.1.1.27
   3-methyl-2-oxobutyrate + H+ + NADH ⇌ NAD+ + 2-Hydroxy-Isovalerate  (cytosol)
   Genes: LDHB or LDHA or LDHC or LDHAL6A or LDHD or LDHAL6B
   Evidence: PMID 1429566
   Note: https://www.springer.com/gp/book/9789400957800

3. L-Leucine:2-oxoglutarate aminotransferase, EC 2.6.1.42
   AKG + isoleucine → 2-oxo-3-methylvalerate + glutamate  (cytosol)
   Genes: BCAT1

4. Formation of 2-Hydroxy-3-Methyl-Valerate, EC 1.1.1.27
   2-oxo-3-methylvalerate + H+ + NADH ⇌ NAD+ + 2-Hydroxy-3-Methyl-Valerate  (cytosol)
   Genes: LDHB or LDHA or LDHC or LDHAL6A or LDHD or LDHAL6B
   Evidence: PMID 1429566
   Note: https://www.springer.com/gp/book/9789400957800

5. (S)-Methylmalonate semialdehyde:NAD+ oxidoreductase, EC 1.2.1.3
   2-methyl-3-oxopropanoate + H2O + NAD+ → 2 H+ + methylmalonate + NADH  (cytosol)
   Genes: ALDH3A2 or ALDH2 or ALDH1B1 or ALDH9A1 or ALDH7A1
   Evidence: PMID 10947204, 10989432, 1527093, 16683190, 8120000, 8155713, 8634152, 9787093

6. L-Leucine:2-oxoglutarate aminotransferase, EC 2.6.1.42, 2.6.1.6
   AKG + leucine → 4-methyl-2-oxopentanoate + glutamate  (cytosol)
   Genes: BCAT1

7. MAR06924, EC 1.13.11.-
   4-methyl-2-oxopentanoate + O2 → beta-hydroxy-beta-methylbutyrate + CO2  (cytosol)
   Genes: ALOXE3 or ALOX12B or IDO2
   Evidence: PMID 11027593

8. (S)-3-Hydroxyisobutyryl-CoA hydro-lyase, EC 4.2.1.17
   H2O + methacrylyl-CoA → 3-hydroxyisobutyryl-CoA  (mitochondria)
   Genes: HADHA and EHHADH and ECHS1
   Evidence: PMID 10671535, 12467702

9. 3-Hydroxy-2-methylpropanoyl-CoA hydrolase, EC 3.1.2.4
   3-hydroxyisobutyryl-CoA + H2O → 3-hydroxyisobutyrate + CoA + H+  (mitochondria)
   Genes: HIBCH
   Evidence: PMID 11580916, 8188708, 8824301

10. 3-Hydroxy-2-methylpropanoate:NAD+ oxidoreductase, EC 1.1.1.31, 1.1.1.35
   3-hydroxyisobutyrate + NAD+ → 2-methyl-3-oxopropanoate + H+ + NADH  (mitochondria)
   Genes: HSD17B10 or HIBADH or HADH
   Evidence: PMID 10329704, 10989433, 16466957, 16794601, 6773478, 8313870, 8687463

11. MAR03761, EC 1.2.1.18
   2-methyl-3-oxopropanoate + CoA + NAD+ → (R)-methylmalonyl-CoA + H+ + NADH  (mitochondria)
   Genes: ALDH6A1
   Evidence: PMID 10989432, 2768248

12. (R)-Methylmalonyl-CoA CoA-carbonylmutase, EC 5.4.99.2
   (R)-methylmalonyl-CoA → succinyl-CoA  (mitochondria)
   Genes: MMUT
   Evidence: PMID 2453061, 6124211, 9285782

13. 2-Methyl-3-oxopropanoate:NAD+ oxidoreductase (CoA-propanoylating), EC 1.2.1.27
   2-methyl-3-oxopropanoate + CoA + NAD+ → CO2 + NADH + propanoyl-CoA  (mitochondria)
   Genes: ALDH6A1
   Evidence: PMID 10989432, 1527093, 2768248, 8120000

14. propanoyl-CoA:carbon-dioxide ligase (ADP-forming), EC 6.4.1.3
   ATP + HCO3- + propanoyl-CoA → ADP + H+ + methylmalonyl-CoA + Pi  (mitochondria)
   Genes: PCCB and PCCA
   Evidence: PMID 2740237, 6765947

15. Methylmalonyl-CoA epimerase, EC 5.1.99.1
   methylmalonyl-CoA → (R)-methylmalonyl-CoA  (mitochondria)
   Genes: MCEE
   Evidence: PMID 11481338, 2862845, 3071715, 13934211

16. (S)-methylmalonyl-CoA carboxy-lyase (propanoyl-CoA-forming), EC 4.1.1.9
   H+ + methylmalonyl-CoA → CO2 + propanoyl-CoA  (mitochondria)
   Genes: MLYCD

17. Propionyladenylate:CoA propionyltransferase, EC 6.2.1.1, 6.2.1.17
   AMP + H+ + propanoyl-CoA ⇌ CoA + propinol adenylate  (mitochondria)
   Genes: ACSS3 or ACSS2 or ACSS1
   Evidence: PMID 10843999, 1924964, 2009071, 2884217, 7341659

18. L-3-amino-isobutanoate:2-oxoglutarate aminotransferase, EC 2.6.1.22
   2-methyl-3-oxopropanoate + glutamate ⇌ AKG + L-3-amino-isobutanoate  (mitochondria)
   Genes: ABAT

19. L-Valine:2-oxoglutarate aminotransferase, EC 2.6.1.42
   AKG + valine → 3-methyl-2-oxobutyrate + glutamate  (mitochondria)
   Genes: BCAT2
   Evidence: PMID 12234469, 12504794, 8938168, 9681479, 974100

20. 3-methyl-2-oxobutanoate:NAD+ oxidoreductase (CoA-mehtylpropanoylating), EC 1.2.1.25
   3-methyl-2-oxobutyrate + CoA + NAD+ → CO2 + isobutyryl-CoA + NADH  (mitochondria)
   Genes: BCKDHB and TMEM91 and BCKDHA

21. 2-methylpropanoyl-CoA:enzyme N6-(dihydrolipoyl)lysine S-(2-methylpropanoyl)transferase, EC 2.3.1.168
   CoA + S-(2-methylpropanoyl)-dihydrolipoamide ⇌ dihydrolipoamide + isobutyryl-CoA  (mitochondria)
   Genes: DBT
   Evidence: PMID 9665099, 2699399

22. 3-methyl-2-oxobutanoate:[dihydrolipoyllysine-residue (2-methylpropanoyl)transferase] lipoyllysine 2-oxidoreductase (decarboxylating, acceptor-2-methylpropanoylating), EC 1.2.4.4
   3-methyl-2-oxobutyrate + H+ + lipoamide → CO2 + S-(2-methylpropanoyl)-dihydrolipoamide  (mitochondria)
   Genes: BCKDHB and TMEM91 and BCKDHA
   Evidence: PMID 11839747, 12387880, 15576032

23. MAR03792, EC 2.6.1.22, 2.6.1.40
   2-methyl-3-oxopropanoate + glutamate ⇌ AKG + D-3-amino-isobutanoate  (mitochondria)
   Genes: AGXT2 or ABAT
   Evidence: PMID 5773299

24. L-Leucine:2-oxoglutarate aminotransferase, EC 2.6.1.42
   AKG + isoleucine → 2-oxo-3-methylvalerate + glutamate  (mitochondria)
   Genes: BCAT2
   Evidence: PMID 12234469, 12504794, 8938168, 9681479, 974100

25. (S)-3-Methyl-2-oxopentanoate:[dihydrolipoyllysine-residue (2-methylpropanoyl)transferase] lipoyllysine 2-oxidoreductase (decarboxylating, acceptor-2-methylpropanoylating), EC 1.2.4.4
   2-oxo-3-methylvalerate + H+ + lipoamide → CO2 + S-(2-methylbutanoyl)-dihydrolipoamide  (mitochondria)
   Genes: BCKDHB and TMEM91 and BCKDHA
   Evidence: PMID 11839747, 12387880, 15576032

26. (S)-2-methylbutanoyl-CoA:enzyme N6-(dihydrolipoyl)lysine S-(2-methylbutanoyl)transferase, EC 2.3.1.168
   CoA + S-(2-methylbutanoyl)-dihydrolipoamide → 2-methylbutyryl-CoA + dihydrolipoamide  (mitochondria)
   Genes: DBT
   Evidence: PMID 1943690

27. (S)-3-methyl-2-oxopentanoate:NAD+ 2-oxidoreductase (CoA-methylbutanoylating), EC 1.2.1.25
   2-oxo-3-methylvalerate + CoA + NAD+ → 2-methylbutyryl-CoA + CO2 + NADH  (mitochondria)
   Genes: BCKDHB and TMEM91 and BCKDHA

28. L-Leucine:2-oxoglutarate aminotransferase, EC 2.6.1.42, 2.6.1.6
   AKG + leucine → 4-methyl-2-oxopentanoate + glutamate  (mitochondria)
   Genes: BCAT2
   Evidence: PMID 12234469, 12504794, 8938168, 9681479, 974100

29. 4-methyl-2-oxopentanoate:[dihydrolipoyllysine-residue (2-methylpropanoyl)transferase] lipoyllysine 2-oxidoreductase (decarboxylating, acceptor-2-methylpropanoylating), EC 1.2.4.4
   4-methyl-2-oxopentanoate + H+ + lipoamide → CO2 + S-(3-methylbutanoyl)-dihydrolipoamide  (mitochondria)
   Genes: BCKDHB and TMEM91 and BCKDHA
   Evidence: PMID 11839747, 12387880, 15576032

30. 3-methylbutanoyl-CoA:enzyme N6-(dihydrolipoyl)lysine S-(3-methylbutanoyl)transferase, EC 2.3.1.168
   CoA + S-(3-methylbutanoyl)-dihydrolipoamide → dihydrolipoamide + isovaleryl-CoA  (mitochondria)
   Genes: DBT
   Evidence: PMID 1943690

31. (S)-Methylmalonate semialdehyde:NAD+ oxidoreductase, EC 1.2.1.3, 1.2.3.1
   2-methyl-3-oxopropanoate + H2O + NAD+ → 2 H+ + methylmalonate + NADH  (mitochondria)
   Genes: ALDH3A2 or ALDH2 or ALDH1B1 or AOX1 or ALDH9A1 or ALDH7A1
   Evidence: PMID 10947204, 10989432, 1527093, 16683190, 8120000, 8155713, 8634152, 9787093

32. (S)-Methylmalonyl-CoA hydrolase, EC 3.1.2.17, 1.2.1.18
   CoA + H+ + methylmalonate → (R)-methylmalonyl-CoA + H2O  (mitochondria)
   Genes: ALDH6A1
   Evidence: PMID 3071714, 6885824

33. 3-Methylcrotonoyl-CoA:carbon-dioxide ligase (ADP-forming), EC 6.4.1.4
   3-methylcrotonyl-CoA + ATP + HCO3- → 3-methylglutaconyl-CoA + ADP + H+ + Pi  (mitochondria)
   Genes: MCCC1 and MCCC2
   Evidence: PMID 11401427

34. (S)-3-Hydroxy-3-methylglutaryl-CoA hydro-lyase (trans-3-methylglutaconyl-CoA-forming), EC 4.2.1.18
   3-methylglutaconyl-CoA + H2O ⇌ HMG-CoA  (mitochondria)
   Genes: AUH
   Evidence: PMID 3071703

35. (2S,3S)-3-Hydroxy-2-methylbutanoyl-CoA hydro-liase, EC 4.2.1.17
   H2O + tiglyl-CoA → (S)-3-hydroxy-2-methylbutyryl-CoA  (mitochondria)
   Genes: HADHA and EHHADH and ECHS1
   Evidence: PMID 10671535, 12467702

36. (2S,3S)-3-hydroxy-2-methylbutanoyl-CoA:NAD+ oxidoreductase, EC 1.1.1.178, 1.1.1.35
   (S)-3-hydroxy-2-methylbutyryl-CoA + NAD+ ⇌ 2-methylacetoacetyl-CoA + H+ + NADH  (mitochondria)
   Genes: HSD17B10 or HADH
   Evidence: PMID 10329704, 7639524, 8687463

37. (S)-Methylmalonate semialdehyde:oxygen oxidoreductase, EC 1.2.3.1
   2-methyl-3-oxopropanoate + H2O + O2 → H+ + H2O2 + methylmalonate  (cytosol)
   Genes: AOX1
   Evidence: PMID 11569919, 16143537

Subsystem: Valine, leucine, and isoleucine metabolism